One subsystem of AGORA2 Escherichia coli HS, a genome-scale metabolic model of Escherichia coli HS, version 2.01: 21 reactions and 14 genes.

1. adenosylcobinamide amidohydrolase, EC 3.5.1.90
   adenosyl-cobyric acid + 1-Aminopropan-2-ol <=> Adenosyl cobinamide + H2O  (cytosol)
   Genes: WP_001300506.1
   MetaNetX MNXR81558

2. Adenosyl cobinamide kinase, EC 2.7.1.156
   Adenosyl cobinamide + ATP => Adenosyl cobinamide phosphate + ADP + H+  (cytosol)
   Genes: ECHS_RS10495 or (WP_000951795.1 or ECHS_RS00325)
   MetaNetX MNXR81559

3. Adenosyl cobinamide phosphate guanyltransferase, EC 2.7.1.156
   Adenosyl cobinamide phosphate + GTP + H+ => Adenosine-GDP-cobinamide + Diphosphate  (cytosol)
   Genes: 331112.6.2067_35.peg
   MetaNetX MNXR356

4. Adenosylcobalamin 5-phosphate synthase, EC 3.1.3.73
   Adenosine-GDP-cobinamide + N1-(alpha-D-ribosyl)-5,6-dimethylbenzimidazole => Adenosylcobalamin + GMP + H+  (cytosol)
   Genes: 331112.6.2066_37.peg
   MetaNetX MNXR81563

5. cob(I)alamin adenosyltransferase, EC 2.5.1.17
   ATP + Cob(I)alamin + H+ <=> Adenosylcobalamin + triphosphate(5-)  (cytosol)
   MetaNetX MNXR81874

6. Cobinamide adenyltransferase, EC 2.5.1.17
   ATP + Cobinamide + H+ <=> Adenosyl cobinamide + triphosphate(5-)  (cytosol)
   Genes: ECHS_RS06790
   MetaNetX MNXR81868

7. Adenosyl cobinamide kinase (GTP), EC 2.7.1.156
   Adenosyl cobinamide + GTP => Adenosyl cobinamide phosphate + GDP + H+  (cytosol)
   Genes: ECHS_RS10495 or (WP_000951795.1 or ECHS_RS00325)
   MetaNetX MNXR85460

8. adenosylcobinamide-phosphate synthase, EC 6.3.1.10
   adenosyl-cobyric acid + 1-Aminopropan-2-ol + ATP => Adenosyl cobinamide + ADP + H+ + phosphate  (cytosol)
   Genes: 331112.6.1195.peg or 331112.6.2067_35.peg
   MetaNetX MNXR81553

9. adenosylcobinamide-phosphate synthase, EC 6.3.1.10
   adenosyl-cobyric acid + D-1-Aminopropan-2-ol O-phosphate + ATP => Adenosyl cobinamide phosphate + ADP + H+ + phosphate  (cytosol)
   Genes: 331112.6.1195.peg or 331112.6.2067_35.peg
   MetaNetX MNXR469

10. precorrin-4 C11-methyltransferase, EC 2.1.1.133
   S-Adenosyl-L-methionine + cobalt-precorrin 4 => S-Adenosyl-L-homocysteine + cobalt-precorrin 5 + H+  (cytosol)
   MetaNetX MNXR68568

11. S adenosyl L methionine precorrin 1 C methyltransferase
   S-Adenosyl-L-methionine + Precorrin 1 <=> S-Adenosyl-L-homocysteine + dihydrosirohydrochlorin  (cytosol)
   Genes: ECHS_RS17555
   MetaNetX MNXR6043

12. S adenosyl L methionine uroporphyrinogen III C methyltransferase
   S-Adenosyl-L-methionine + Uroporphyrinogen III <=> S-Adenosyl-L-homocysteine + H+ + Precorrin 1  (cytosol)
   Genes: ECHS_RS17555
   MetaNetX MNXR5475

13. sirohydrochlorin dehydrogenase (NAD), EC 1.3.1.76, 2.1.1.107
   dihydrosirohydrochlorin + NAD+ => H+ + NADH + sirohydrochlorin  (cytosol)
   Genes: 331112.6.3469_1.peg or 331112.6.3469_1.peg
   MetaNetX MNXR69898

14. sirohydrochlorin ferrochelatase, EC 2.1.1.107, 1.3.1.76, 4.99.1.4
   Fe2+ + sirohydrochlorin => 3 H+ + Siroheme  (cytosol)
   Genes: ECHS_RS17555
   MetaNetX MNXR69900

15. precorrin-5 C1-methyltransferase, EC 2.1.1.-
   S-Adenosyl-L-methionine + cobalt-precorrin 5 + H2O => Acetaldehyde + S-Adenosyl-L-homocysteine + cobalt-precorrin 6 + H+  (cytosol)
   MetaNetX MNXR68569

16. Oxygen Independent coproporphyrinogen-III oxidase, EC 1.3.99.22
   2 S-Adenosyl-L-methionine + Coproporphyrinogen III => 2 CO2 + 2 5-Deoxyadenosine + 2 L-methionine + Protoporphyrinogen IX  (cytosol)
   Genes: ECHS_RS20135
   MetaNetX MNXR1273

17. protoporphyrinogen oxidase (anaerobic), EC 1.3.3.4
   3 Fumarate + Protoporphyrinogen IX => Protoporphyrin + 3 Succinate  (cytosol)
   Genes: ECHS_RS20050
   MetaNetX MNXR69778

18. cob(II)yrinic acid a,c-diamide reductase, EC 1.16.8.1
   2 Cob(II)yrinate a,c diamide + NADH => 2 Cob(I)yrinate a,c diamide + H+ + NAD+  (cytosol)
   MetaNetX MNXR71302

19. cob(I)yrinic acid a,c-diamide adenosyltransferase, EC 2.5.1.17
   ATP + Cob(I)yrinate a,c diamide + H+ => Adenosyl cobyrinate diamide + triphosphate(5-)  (cytosol)
   Genes: 331112.6.1344_31.peg
   MetaNetX MNXR82082

20. L threonine kinase, EC 2.7.1.177
   ATP + L-threonine => ADP + H+ + L-Threonine O-3-phosphate  (cytosol)
   MetaNetX MNXR27465

21. alpha-ribazole 5-phosphate phosphatase, EC 3.1.3.-
   N1-(5-Phospho-alpha-D-ribosyl)-5,6-dimethylbenzimidazole + H2O => phosphate + N1-(alpha-D-ribosyl)-5,6-dimethylbenzimidazole  (cytosol)
   Genes: ECHS_RS03385
   MetaNetX MNXR4671

Subsystem: Vitamin B12 metabolism